KEGGModel (opencobra/cobratoolbox): Lysine biosynthesis
Organism: an organism or community that the file does not name
25 reactions.
The model file names no subsystems; reactions are grouped by the subsystem or pathway that their identifiers have in BiGG, VMH, KEGG or MetaCyc, so a group may be only a fragment of its pathway.

- H2O + NAD+ + Saccharopine ⇌ H+ + akg + NADH + lys-L in the cytosol. N6-(L-1,3-Dicarboxypropyl)-L-lysine:NAD+ oxidoreductase, no gene assigned.
- H2O + akg + Acetyl-CoA ⇌ CoA + Homocitrate in the cytosol. 2-Hydroxybutane-1,2,4-tricarboxylate 2-oxoglutarate-lyase, no gene assigned.
- Homocitrate ⇌ H2O + cis-Homoaconitate in the cytosol. 2-Hydroxybutane-1,2,4-tricarboxylate hydro-lyase, no gene assigned.
- Homoisocitrate ⇌ H2O + cis-Homoaconitate in the cytosol. Homoisocitrate hydro-lyase, no gene assigned.
- akg + L-2-Aminoadipate ⇌ glu-L + 2-Oxoadipate in the cytosol. L-2-Aminoadipate:2-oxoglutarate aminotransferase, no gene assigned.
- NAD+ + Homoisocitrate ⇌ CO2 + H+ + NADH + 2-Oxoadipate in the cytosol. (1R,2S)-1-hydroxybutane-1,2,4-tricarboxylate:NAD+ oxidoreductase, no gene assigned.
- H2O + NADP+ + Saccharopine ⇌ H+ + glu-L + NADPH + L 2 Aminoadipate 6 semialdehyde C6H11NO3 in the cytosol. N6-(L-1,3-Dicarboxypropyl)-L-lysine:NADP+ oxidoreductase, no gene assigned.
- H+ + NADPH + Aminoadip.-S ⇌ NADP+ + L 2 Aminoadipate 6 semialdehyde C6H11NO3 + Holo-Lys2 in the cytosol. L-2-Aminoadipate-6-semialdehyde:NAD(P)+ 6-oxidoreductase, no gene assigned.
- alpha-Aminoadipoyl-C6-AMP + Holo-Lys2 ⇌ AMP C10H12N5O7P + Aminoadip.-S in the cytosol. L-2-Aminoadipate-6-semialdehyde:NAD(P)+ 6-oxidoreductase, no gene assigned.
- akg + N-acetyl-LL-2,6-diaminopimelate ⇌ glu-L + L-2-Acetamido-6-oxopimelate in the cytosol. Acetyl-L,L-diaminopimelate aminotransferase, no gene assigned.
- H2O + Acetyl-CoA + thdp ⇌ CoA + L-2-Acetamido-6-oxopimelate in the cytosol. Acetyl-CoA:L-2,3,4,5-tetrahydrodipicolinate N2-acetyltransferase, no gene assigned.
- akg + N-Succinyl-LL-2,6-diaminoheptanedioate ⇌ glu-L + N-Succinyl-2-L-amino-6-oxoheptanedioate in the cytosol. N-Succinyl-L-2,6-diaminoheptanedioate:2-ocoglytarate, no gene assigned.
- akg + 26dap-LL ⇌ H2O + glu-L + thdp in the cytosol. LL-2,6-diaminoheptanedioate:2-oxoglutarate aminotransferase, no gene assigned.
- NAD+ + thdp ⇌ H+ + NADH + 2,3-Dihydrodipicolinate in the cytosol. 2,3,4,5-Tetrahydrodipicolinate:NAD+ oxidoreductase, no gene assigned.
- NADP+ + thdp ⇌ H+ + NADPH + 2,3-Dihydrodipicolinate in the cytosol. 2,3,4,5-Tetrahydrodipicolinate:NADP+ oxidoreductase, no gene assigned.
- L-2-Amino-6-oxopimelate ⇌ H2O + thdp in the cytosol. rxn03012, no gene assigned.
- H2O + Succinyl-CoA + thdp ⇌ CoA + N-Succinyl-2-L-amino-6-oxoheptanedioate in the cytosol. Succinyl-CoA:2,3,4,5-tetrahydropyridine-2,6-dicarboxylate, no gene assigned.
- Meso-2,6-Diaminoheptanedioate ⇌ CO2 + lys-L in the cytosol. meso-2,6-Diaminoheptanedioate carboxy-lyase, no gene assigned.
- H2O + N-acetyl-LL-2,6-diaminopimelate ⇌ ac + 26dap-LL in the cytosol. N6-Acetyl-LL-2,6-diaminoheptanedioate amidohydrolase, no gene assigned.
- H2O + N-Succinyl-LL-2,6-diaminoheptanedioate ⇌ succ + 26dap-LL in the cytosol. N-Succinyl-LL-2,6-diaminoheptanedioate amidohydrolase, no gene assigned.
- 26dap-LL ⇌ Meso-2,6-Diaminoheptanedioate in the cytosol. LL-2,6-Diaminoheptanedioate 2-epimerase, no gene assigned.
- H2O + NADP+ + Meso-2,6-Diaminoheptanedioate ⇌ NH3 + H+ + NADPH + L-2-Amino-6-oxopimelate in the cytosol. meso-2,6-diaminoheptanedioate:NADP+ oxidoreductase (deaminating), no gene assigned.
- ATP C10H12N5O13P3 + Meso-2,6-Diaminoheptanedioate + UDP-N-acetylmuramoyl-L-alanyl-D-glutamate ⇌ Phosphate + ADP C10H12N5O10P2 + ugmd in the cytosol. UDP-N-acetylmuramoyl-L-alanyl-D-glutamate:meso-2,6-, no gene assigned.
- ATP C10H12N5O13P3 + D-Alanyl-D-alanine + ugmd ⇌ Phosphate + ADP C10H12N5O10P2 + UDP-N-acetylmuramoyl-L-alanyl-D-glutamyl-meso-2,6-diaminopimeloyl-D-alanyl-D-alanine in the cytosol. UDP-N-acetylmuramoyl-L-alanyl-D-glutamyl-meso-2,6-, no gene assigned.
- ATP C10H12N5O13P3 + L-2-Aminoadipate ⇌ Diphosphate + alpha-Aminoadipoyl-C6-AMP in the cytosol. L-2-Aminoadipate-6-semialdehyde:NAD(P)+ 6-oxidoreductase, no gene assigned.